One subsystem of Lactobacillus gasseri strain PSS7772D (Tjmoutinho/Lactobacillus), a genome-scale metabolic model of Lactobacillus gasseri: 96 reactions and 67 genes.
The model file names no subsystems; reactions are grouped by the subsystem or pathway that their identifiers have in BiGG, VMH, KEGG or MetaCyc, so a group may be only a fragment of its pathway.

1. hydrogenase (ubiquinone-8: 2 protons), EC 1.18.99.1
   2 H+ [cytosol] + H2 [cytosol] + Ubiquinone-8 [cytosol] -> 2 H+ [extracellular] + Ubiquinol-8 [cytosol]
   Genes: 1596__SBML_DOT$SBML_DOT__peg_._1716

2. L-methionine R-oxide transport via ABC system
   H2O [cytosol] + ATP [cytosol] + L-methionine R-oxide [extracellular] -> ADP [cytosol] + Phosphate [cytosol] + H+ [cytosol] + L-methionine R-oxide [cytosol]
   Genes: 1596__SBML_DOT$SBML_DOT__peg_._801 and 1596__SBML_DOT$SBML_DOT__peg_._803

3. Lead (Pb+2) ABC transporter
   H2O [cytosol] + ATP [cytosol] + Pb [cytosol] -> ADP [cytosol] + Phosphate [cytosol] + H+ [cytosol] + Pb [extracellular]
   Genes: 1596__SBML_DOT$SBML_DOT__peg_._1211 or 1596__SBML_DOT$SBML_DOT__peg_._1758

4. glycine transport in/out via proton symport, EC 2.A.3.1.-
   Glycine [extracellular] + H+ [extracellular] <-> Glycine [cytosol] + H+ [cytosol]
   Genes: 1596__SBML_DOT$SBML_DOT__peg_._1599 or 1596__SBML_DOT$SBML_DOT__peg_._369

5. oligopeptide-transporting ATPase, EC 3.6.3.23, 3.A.1.5.-
   H2O [cytosol] + ATP [cytosol] + L-alanylglycine [extracellular] -> ADP [cytosol] + Phosphate [cytosol] + H+ [cytosol] + L-alanylglycine [cytosol]
   Genes: 1596__SBML_DOT$SBML_DOT__peg_._67 or 1596__SBML_DOT$SBML_DOT__peg_._69 or 1596__SBML_DOT$SBML_DOT__peg_._66 or (1596__SBML_DOT$SBML_DOT__peg_._1123 or 1596__SBML_DOT$SBML_DOT__peg_._1241 or 1596__SBML_DOT$SBML_DOT__peg_._71 or 1596__SBML_DOT$SBML_DOT__peg_._72)

6. Dipeptide transport via ABC system (ala-thr), EC 3.A.1.5.-
   H2O [cytosol] + ATP [cytosol] + ala-L-Thr-L [extracellular] -> ADP [cytosol] + Phosphate [cytosol] + H+ [cytosol] + ala-L-Thr-L [cytosol]
   Genes: 1596__SBML_DOT$SBML_DOT__peg_._67 or 1596__SBML_DOT$SBML_DOT__peg_._69 or 1596__SBML_DOT$SBML_DOT__peg_._66 or (1596__SBML_DOT$SBML_DOT__peg_._1123 or 1596__SBML_DOT$SBML_DOT__peg_._1241 or 1596__SBML_DOT$SBML_DOT__peg_._71 or 1596__SBML_DOT$SBML_DOT__peg_._72)

7. Dipeptide transport via ABC system (ala-glu), EC 3.A.1.5.-
   H2O [cytosol] + ATP [cytosol] + ala-L-glu-L [extracellular] -> ADP [cytosol] + Phosphate [cytosol] + H+ [cytosol] + ala-L-glu-L [cytosol]
   Genes: 1596__SBML_DOT$SBML_DOT__peg_._67 or 1596__SBML_DOT$SBML_DOT__peg_._69 or 1596__SBML_DOT$SBML_DOT__peg_._66 or (1596__SBML_DOT$SBML_DOT__peg_._1123 or 1596__SBML_DOT$SBML_DOT__peg_._1241 or 1596__SBML_DOT$SBML_DOT__peg_._71 or 1596__SBML_DOT$SBML_DOT__peg_._72)

8. salicin transport via PEP:Pyr PTS
   Phosphoenolpyruvate [cytosol] + Salicin [extracellular] <-> Pyruvate [cytosol] + Salicin-6P [cytosol]
   Genes: (1596__SBML_DOT$SBML_DOT__peg_._1129 or 1596__SBML_DOT$SBML_DOT__peg_._1184 or 1596__SBML_DOT$SBML_DOT__peg_._1660 or 1596__SBML_DOT$SBML_DOT__peg_._1783) and (1596__SBML_DOT$SBML_DOT__peg_._1129 or 1596__SBML_DOT$SBML_DOT__peg_._1184 or 1596__SBML_DOT$SBML_DOT__peg_._1660 or 1596__SBML_DOT$SBML_DOT__peg_._1783) and (1596__SBML_DOT$SBML_DOT__peg_._1129 or 1596__SBML_DOT$SBML_DOT__peg_._1184 or 1596__SBML_DOT$SBML_DOT__peg_._1660 or 1596__SBML_DOT$SBML_DOT__peg_._1783) and 1596__SBML_DOT$SBML_DOT__peg_._444

9. D-glucosamine transport via PEP:Pyr PTS
   Phosphoenolpyruvate [cytosol] + GLUM [extracellular] <-> Pyruvate [cytosol] + D-Glucosamine phosphate [cytosol]
   Genes: 1596__SBML_DOT$SBML_DOT__peg_._444

10. D-fructose transport via PEP:Pyr PTS
   Phosphoenolpyruvate [cytosol] + D-Fructose [extracellular] <-> Pyruvate [cytosol] + D-fructose-1-phosphate [cytosol]
   Genes: 1596__SBML_DOT$SBML_DOT__peg_._1629 and 1596__SBML_DOT$SBML_DOT__peg_._1629 and 1596__SBML_DOT$SBML_DOT__peg_._1629 and 1596__SBML_DOT$SBML_DOT__peg_._444

11. mannitol transport via PEP:Pyr PTS
   Phosphoenolpyruvate [cytosol] + D-Mannitol [extracellular] <-> Pyruvate [cytosol] + D-mannitol-1-phosphate [cytosol]
   Genes: 1596__SBML_DOT$SBML_DOT__peg_._444

12. maltose transport via PEP:Pyr PTS
   Phosphoenolpyruvate [cytosol] + Maltose [extracellular] <-> Pyruvate [cytosol] + maltose-6-phosphate [cytosol]
   Genes: 1596__SBML_DOT$SBML_DOT__peg_._444

13. sucrose transport via PEP:Pyr PTS
   Phosphoenolpyruvate [cytosol] + Sucrose [extracellular] <-> Pyruvate [cytosol] + 6-Phosphosucrose [cytosol]
   Genes: (1596__SBML_DOT$SBML_DOT__peg_._1505 or 1596__SBML_DOT$SBML_DOT__peg_._332) and (1596__SBML_DOT$SBML_DOT__peg_._1505 or 1596__SBML_DOT$SBML_DOT__peg_._332) and 1596__SBML_DOT$SBML_DOT__peg_._444

14. Galactitol transport via PEP:Pyr PTS
   Phosphoenolpyruvate [cytosol] + Dulcose [extracellular] <-> Pyruvate [cytosol] + Galactitol 1-phosphate [cytosol]
   Genes: (1596__SBML_DOT$SBML_DOT__peg_._1409 or 1596__SBML_DOT$SBML_DOT__peg_._1709 or 1596__SBML_DOT$SBML_DOT__peg_._626) and 1596__SBML_DOT$SBML_DOT__peg_._444

15. N-Acetyl-D-glucosamine transport via PEP:Pyr PTS
   Phosphoenolpyruvate [cytosol] + N-Acetyl-D-glucosamine [extracellular] <-> Pyruvate [cytosol] + N-Acetyl-D-glucosamine 6-phosphate [cytosol]
   Genes: 1596__SBML_DOT$SBML_DOT__peg_._444

16. arbutin transport via PEP:Pyr PTS
   Phosphoenolpyruvate [cytosol] + Ursin [extracellular] <-> Pyruvate [cytosol] + Arbutin-6P [cytosol]
   Genes: (1596__SBML_DOT$SBML_DOT__peg_._1129 or 1596__SBML_DOT$SBML_DOT__peg_._1184 or 1596__SBML_DOT$SBML_DOT__peg_._1660 or 1596__SBML_DOT$SBML_DOT__peg_._1783) and (1596__SBML_DOT$SBML_DOT__peg_._1129 or 1596__SBML_DOT$SBML_DOT__peg_._1184 or 1596__SBML_DOT$SBML_DOT__peg_._1660 or 1596__SBML_DOT$SBML_DOT__peg_._1783) and (1596__SBML_DOT$SBML_DOT__peg_._1129 or 1596__SBML_DOT$SBML_DOT__peg_._1184 or 1596__SBML_DOT$SBML_DOT__peg_._1660 or 1596__SBML_DOT$SBML_DOT__peg_._1783) and 1596__SBML_DOT$SBML_DOT__peg_._444

17. Lactose transport via PEP:Pyr PTS
   Phosphoenolpyruvate [cytosol] + LACT [extracellular] <-> Pyruvate [cytosol] + Lactose-6-phosphate [cytosol]
   Genes: (1596__SBML_DOT$SBML_DOT__peg_._748 or 1596__SBML_DOT$SBML_DOT__peg_._974) or (1596__SBML_DOT$SBML_DOT__peg_._747 or 1596__SBML_DOT$SBML_DOT__peg_._975) or (1596__SBML_DOT$SBML_DOT__peg_._748 or 1596__SBML_DOT$SBML_DOT__peg_._974)

18. D-sorbitol transport via PEP:Pyr PTS
   Phosphoenolpyruvate [cytosol] + Sorbitol [extracellular] <-> Pyruvate [cytosol] + Sorbitol 6-phosphate [cytosol]
   Genes: 1596__SBML_DOT$SBML_DOT__peg_._444

19. D-mannose transport via PEP:Pyr PTS
   Phosphoenolpyruvate [cytosol] + D-Mannose [extracellular] <-> Pyruvate [cytosol] + D-mannose-6-phosphate [cytosol]
   Genes: (1596__SBML_DOT$SBML_DOT__peg_._310 or 1596__SBML_DOT$SBML_DOT__peg_._328) or ((1596__SBML_DOT$SBML_DOT__peg_._1381 or 1596__SBML_DOT$SBML_DOT__peg_._1737 or 1596__SBML_DOT$SBML_DOT__peg_._308) and (1596__SBML_DOT$SBML_DOT__peg_._1737 or 1596__SBML_DOT$SBML_DOT__peg_._308) and 1596__SBML_DOT$SBML_DOT__peg_._309 and 1596__SBML_DOT$SBML_DOT__peg_._444)

20. D-glucose transport via PEP:Pyr PTS
   D-Glucose [extracellular] + Phosphoenolpyruvate [cytosol] <-> Pyruvate [cytosol] + D-glucose-6-phosphate [cytosol]
   Genes: 1596__SBML_DOT$SBML_DOT__peg_._444

21. trehalose transport via PEP:Pyr PTS
   Phosphoenolpyruvate [cytosol] + TRHL [extracellular] <-> Pyruvate [cytosol] + Trehalose 6-phosphate [cytosol]
   Genes: 1596__SBML_DOT$SBML_DOT__peg_._1361 and 1596__SBML_DOT$SBML_DOT__peg_._1361 and 1596__SBML_DOT$SBML_DOT__peg_._444

22. cellobiose transport via PEP:Pyr PTS
   Phosphoenolpyruvate [cytosol] + CELB [extracellular] <-> Pyruvate [cytosol] + cellobiose 6-phoshate [cytosol]
   Genes: ((1596__SBML_DOT$SBML_DOT__peg_._1137 or 1596__SBML_DOT$SBML_DOT__peg_._1327 or 1596__SBML_DOT$SBML_DOT__peg_._1391 or 1596__SBML_DOT$SBML_DOT__peg_._179 or 1596__SBML_DOT$SBML_DOT__peg_._187) and 1596__SBML_DOT$SBML_DOT__peg_._181) or 1596__SBML_DOT$SBML_DOT__peg_._180

23. Cadmium-translocating P-type ATPase, EC 3.6.3.3, 3.6.3.46, 3.A.3.-.-
   H2O [cytosol] + ATP [cytosol] + Cd2+ [cytosol] -> ADP [cytosol] + Phosphate [cytosol] + H+ [cytosol] + Cd2+ [extracellular]
   Genes: 1596__SBML_DOT$SBML_DOT__peg_._1211 or 1596__SBML_DOT$SBML_DOT__peg_._1758

24. ATP phosphohydrolase (glycerol-3-phosphate-importing), EC 3.6.3.20, 7.6.2.j
   H2O [cytosol] + ATP [cytosol] + Glycerol-3-phosphate [extracellular] -> ADP [cytosol] + Phosphate [cytosol] + H+ [cytosol] + Glycerol-3-phosphate [cytosol]
   Genes: 1596__SBML_DOT$SBML_DOT__peg_._1174

25. H2Ot5
   H2O [cytosol] -> H2O [extracellular]

26. oligopeptide-transporting ATPase, EC 3.6.3.23, 3.A.1.5.-
   H2O [cytosol] + ATP [cytosol] + Cys-Gly [extracellular] -> ADP [cytosol] + Phosphate [cytosol] + H+ [cytosol] + Cys-Gly [cytosol]
   Genes: 1596__SBML_DOT$SBML_DOT__peg_._67 or 1596__SBML_DOT$SBML_DOT__peg_._69 or 1596__SBML_DOT$SBML_DOT__peg_._66 or (1596__SBML_DOT$SBML_DOT__peg_._1123 or 1596__SBML_DOT$SBML_DOT__peg_._1241 or 1596__SBML_DOT$SBML_DOT__peg_._71 or 1596__SBML_DOT$SBML_DOT__peg_._72)

27. arginine/ornithine antiporter
   L-Arginine [extracellular] + Ornithine [cytosol] <-> L-Arginine [cytosol] + Ornithine [extracellular]
   Genes: 1596__SBML_DOT$SBML_DOT__peg_._1344

28. oligopeptide-transporting ATPase, EC 3.6.3.23, 3.A.1.5.-
   H2O [cytosol] + ATP [cytosol] + Gly-Met [extracellular] -> ADP [cytosol] + Phosphate [cytosol] + H+ [cytosol] + Gly-Met [cytosol]
   Genes: 1596__SBML_DOT$SBML_DOT__peg_._67 or 1596__SBML_DOT$SBML_DOT__peg_._69 or 1596__SBML_DOT$SBML_DOT__peg_._66 or (1596__SBML_DOT$SBML_DOT__peg_._1123 or 1596__SBML_DOT$SBML_DOT__peg_._1241 or 1596__SBML_DOT$SBML_DOT__peg_._71 or 1596__SBML_DOT$SBML_DOT__peg_._72)

29. phosphate-transporting ATPase, EC 3.6.3.27, 3.A.1.7.-, 7.3.2.1
   H2O [cytosol] + ATP [cytosol] + Phosphate [extracellular] <-> ADP [cytosol] + 2 Phosphate [cytosol] + H+ [cytosol]
   Genes: (1596__SBML_DOT$SBML_DOT__peg_._1346 or 1596__SBML_DOT$SBML_DOT__peg_._1347) and 1596__SBML_DOT$SBML_DOT__peg_._1348 and 1596__SBML_DOT$SBML_DOT__peg_._1349 and 1596__SBML_DOT$SBML_DOT__peg_._1350

30. nonpolar-amino-acid-transporting ATPase, EC 3.6.3.22
   H2O [cytosol] + ATP [cytosol] + L-Methionine [extracellular] -> ADP [cytosol] + Phosphate [cytosol] + L-Methionine [cytosol] + H+ [cytosol]
   Genes: 1596__SBML_DOT$SBML_DOT__peg_._801 and 1596__SBML_DOT$SBML_DOT__peg_._803

31. cytochrome oxidase bo3 (ubiquinol-8: 2.5 protons)
   0.5 O2 [cytosol] + 2.5 H+ [cytosol] + Ubiquinol-8 [cytosol] -> H2O [cytosol] + 2.5 H+ [extracellular] + Ubiquinone-8 [cytosol]
   Genes: 1596__SBML_DOT$SBML_DOT__peg_._1716 and 1596__SBML_DOT$SBML_DOT__peg_._1717

32. zinc transport via ABC system, EC 3.A.1.15.-, 7.2.2.s
   H2O [cytosol] + ATP [cytosol] + Zn2+ [extracellular] -> ADP [cytosol] + Phosphate [cytosol] + Zn2+ [cytosol] + H+ [cytosol]
   Genes: 1596__SBML_DOT$SBML_DOT__peg_._1623

33. oligopeptide-transporting ATPase, EC 3.6.3.23, 3.A.1.5.-
   H2O [cytosol] + ATP [cytosol] + ala-L-asp-L [extracellular] -> ADP [cytosol] + Phosphate [cytosol] + H+ [cytosol] + ala-L-asp-L [cytosol]
   Genes: 1596__SBML_DOT$SBML_DOT__peg_._67 or 1596__SBML_DOT$SBML_DOT__peg_._69 or 1596__SBML_DOT$SBML_DOT__peg_._66 or (1596__SBML_DOT$SBML_DOT__peg_._1123 or 1596__SBML_DOT$SBML_DOT__peg_._1241 or 1596__SBML_DOT$SBML_DOT__peg_._71 or 1596__SBML_DOT$SBML_DOT__peg_._72)

34. Gly-Phe ABC transporters, EC 3.A.1.5.-
   H2O [cytosol] + ATP [cytosol] + Gly-Phe [extracellular] -> ADP [cytosol] + Phosphate [cytosol] + H+ [cytosol] + Gly-Phe [cytosol]
   Genes: 1596__SBML_DOT$SBML_DOT__peg_._67 or 1596__SBML_DOT$SBML_DOT__peg_._69 or 1596__SBML_DOT$SBML_DOT__peg_._66 or (1596__SBML_DOT$SBML_DOT__peg_._1123 or 1596__SBML_DOT$SBML_DOT__peg_._1241 or 1596__SBML_DOT$SBML_DOT__peg_._71 or 1596__SBML_DOT$SBML_DOT__peg_._72)

35. D-serine transport via proton symport, EC 2.A.3.1.-
   H+ [extracellular] + D-Serine [extracellular] <-> H+ [cytosol] + D-Serine [cytosol]
   Genes: 1596__SBML_DOT$SBML_DOT__peg_._1599 or 1596__SBML_DOT$SBML_DOT__peg_._369

36. 4-aminobutyrate/glutamate antiport
   L-Glutamate [extracellular] + GABA [cytosol] <-> L-Glutamate [cytosol] + GABA [extracellular]
   Genes: 1596__SBML_DOT$SBML_DOT__peg_._1031

37. SERt2, EC 2.A.42.-.-
   L-Serine [extracellular] + H+ [extracellular] <-> L-Serine [cytosol] + H+ [cytosol]
   Genes: 1596__SBML_DOT$SBML_DOT__peg_._1599 or 1596__SBML_DOT$SBML_DOT__peg_._369

38. D-methionine transport via ABC system, EC 7.4.2.j
   H2O [cytosol] + ATP [cytosol] + D-Methionine [extracellular] -> ADP [cytosol] + Phosphate [cytosol] + H+ [cytosol] + D-Methionine [cytosol]
   Genes: 1596__SBML_DOT$SBML_DOT__peg_._801 and 1596__SBML_DOT$SBML_DOT__peg_._803

39. Butyro-betaine ABC transport
   H2O [cytosol] + ATP [cytosol] + Butyro-betaine [extracellular] -> ADP [cytosol] + Phosphate [cytosol] + H+ [cytosol] + Butyro-betaine [cytosol]
   Genes: 1596__SBML_DOT$SBML_DOT__peg_._1262 and 1596__SBML_DOT$SBML_DOT__peg_._1262 and 1596__SBML_DOT$SBML_DOT__peg_._1263

40. Gly-Cys ABC transporters, EC 3.A.1.5.-
   H2O [cytosol] + ATP [cytosol] + Gly-Cys [extracellular] -> ADP [cytosol] + Phosphate [cytosol] + H+ [cytosol] + Gly-Cys [cytosol]
   Genes: 1596__SBML_DOT$SBML_DOT__peg_._67 or 1596__SBML_DOT$SBML_DOT__peg_._69 or 1596__SBML_DOT$SBML_DOT__peg_._66 or (1596__SBML_DOT$SBML_DOT__peg_._1123 or 1596__SBML_DOT$SBML_DOT__peg_._1241 or 1596__SBML_DOT$SBML_DOT__peg_._71 or 1596__SBML_DOT$SBML_DOT__peg_._72)

41. Xanthine ion-coupled transport, EC 2.A.40.-.-
   H+ [extracellular] + XAN [extracellular] <-> H+ [cytosol] + XAN [cytosol]
   Genes: 1596__SBML_DOT$SBML_DOT__peg_._147

42. oligopeptide-transporting ATPase, EC 3.6.3.23, 3.A.1.5.-
   H2O [cytosol] + ATP [cytosol] + Gly-Gln [extracellular] -> ADP [cytosol] + Phosphate [cytosol] + H+ [cytosol] + Gly-Gln [cytosol]
   Genes: 1596__SBML_DOT$SBML_DOT__peg_._67 or 1596__SBML_DOT$SBML_DOT__peg_._69 or 1596__SBML_DOT$SBML_DOT__peg_._66 or (1596__SBML_DOT$SBML_DOT__peg_._1123 or 1596__SBML_DOT$SBML_DOT__peg_._1241 or 1596__SBML_DOT$SBML_DOT__peg_._71 or 1596__SBML_DOT$SBML_DOT__peg_._72)

43. riboflavin transport in via proton symport
   H+ [extracellular] + Riboflavin [extracellular] <-> H+ [cytosol] + Riboflavin [cytosol]
   Genes: 1596__SBML_DOT$SBML_DOT__peg_._9

44. D-alanine transport via proton symport, EC 2.A.3.1.-
   H+ [extracellular] + D-Alanine [extracellular] <-> H+ [cytosol] + D-Alanine [cytosol]
   Genes: (1596__SBML_DOT$SBML_DOT__peg_._1599 or 1596__SBML_DOT$SBML_DOT__peg_._369) or (1596__SBML_DOT$SBML_DOT__peg_._1599 or 1596__SBML_DOT$SBML_DOT__peg_._369)

45. Na+/malate symporter
   L-Malate [extracellular] + Na+ [extracellular] <-> L-Malate [cytosol] + Na+ [cytosol]
   Genes: 1596__SBML_DOT$SBML_DOT__peg_._1482

46. Maltose permease MAL31, EC 2.A.56.-.-
   H+ [extracellular] + L-Malate [extracellular] <-> H+ [cytosol] + L-Malate [cytosol]
   Genes: 1596__SBML_DOT$SBML_DOT__peg_._1482

47. Glycine betaine transport via ABC system, EC 3.A.1.12.-
   H2O [cytosol] + ATP [cytosol] + BET [extracellular] -> ADP [cytosol] + Phosphate [cytosol] + H+ [cytosol] + BET [cytosol]
   Genes: (1596__SBML_DOT$SBML_DOT__peg_._1262 and 1596__SBML_DOT$SBML_DOT__peg_._1262 and 1596__SBML_DOT$SBML_DOT__peg_._1263) or 1596__SBML_DOT$SBML_DOT__peg_._1263

48. Gly-Try ABC transporters, EC 3.A.1.5.-
   H2O [cytosol] + ATP [cytosol] + Gly-Tyr [extracellular] -> ADP [cytosol] + Phosphate [cytosol] + H+ [cytosol] + Gly-Tyr [cytosol]
   Genes: 1596__SBML_DOT$SBML_DOT__peg_._67 or 1596__SBML_DOT$SBML_DOT__peg_._69 or 1596__SBML_DOT$SBML_DOT__peg_._66 or (1596__SBML_DOT$SBML_DOT__peg_._1123 or 1596__SBML_DOT$SBML_DOT__peg_._1241 or 1596__SBML_DOT$SBML_DOT__peg_._71 or 1596__SBML_DOT$SBML_DOT__peg_._72)

49. ATP phosphohydrolase (ferric-ion-transporting), EC 3.6.3.30, 7.2.2.e
   H2O [cytosol] + ATP [cytosol] + fe3 [extracellular] -> ADP [cytosol] + Phosphate [cytosol] + H+ [cytosol] + fe3 [cytosol]

50. Proton sodium antiport
   H+ [cytosol] + Na+ [extracellular] <-> H+ [extracellular] + Na+ [cytosol]
   Genes: 1596__SBML_DOT$SBML_DOT__peg_._1699 or 1596__SBML_DOT$SBML_DOT__peg_._1699

51. cobalt transport in/out via permease (no H+)
   Co2+ [cytosol] <-> Co2+ [extracellular]
   Genes: 1596__SBML_DOT$SBML_DOT__peg_._770

52. arsenobetaine transport in via ABC system
   H2O [cytosol] + ATP [cytosol] + ARSENOBETAINE [extracellular] -> ADP [cytosol] + Phosphate [cytosol] + H+ [cytosol] + ARSENOBETAINE [cytosol]
   Genes: 1596__SBML_DOT$SBML_DOT__peg_._1262 and 1596__SBML_DOT$SBML_DOT__peg_._1262 and 1596__SBML_DOT$SBML_DOT__peg_._1263

53. L-methionine S-oxide transport via ABC system
   H2O [cytosol] + ATP [cytosol] + L-Methionine S-oxide [extracellular] -> ADP [cytosol] + Phosphate [cytosol] + H+ [cytosol] + L-Methionine S-oxide [cytosol]
   Genes: 1596__SBML_DOT$SBML_DOT__peg_._801 and 1596__SBML_DOT$SBML_DOT__peg_._803

54. Transport of a-ketoglutarate, extracellular, EC 2.A.1.6.-
   2-Oxoglutarate [extracellular] + H+ [extracellular] <-> 2-Oxoglutarate [cytosol] + H+ [cytosol]
   Genes: 1596__SBML_DOT$SBML_DOT__peg_._1482

55. Mercury (Hg+2) ABC transporter
   H2O [cytosol] + ATP [cytosol] + Hg2+ [cytosol] -> ADP [cytosol] + Phosphate [cytosol] + H+ [cytosol] + Hg2+ [extracellular]
   Genes: 1596__SBML_DOT$SBML_DOT__peg_._1211 or 1596__SBML_DOT$SBML_DOT__peg_._1758

56. oligopeptide-transporting ATPase, EC 3.6.3.23, 3.A.1.5.-
   H2O [cytosol] + ATP [cytosol] + Ala-Leu [extracellular] -> ADP [cytosol] + Phosphate [cytosol] + H+ [cytosol] + Ala-Leu [cytosol]
   Genes: 1596__SBML_DOT$SBML_DOT__peg_._67 or 1596__SBML_DOT$SBML_DOT__peg_._69 or 1596__SBML_DOT$SBML_DOT__peg_._66 or (1596__SBML_DOT$SBML_DOT__peg_._1123 or 1596__SBML_DOT$SBML_DOT__peg_._1241 or 1596__SBML_DOT$SBML_DOT__peg_._71 or 1596__SBML_DOT$SBML_DOT__peg_._72)

57. oligopeptide-transporting ATPase, EC 3.6.3.23
   H2O [cytosol] + ATP [cytosol] + gly-asp-L [extracellular] -> ADP [cytosol] + Phosphate [cytosol] + H+ [cytosol] + gly-asp-L [cytosol]
   Genes: 1596__SBML_DOT$SBML_DOT__peg_._67 or 1596__SBML_DOT$SBML_DOT__peg_._69 or 1596__SBML_DOT$SBML_DOT__peg_._66 or (1596__SBML_DOT$SBML_DOT__peg_._1123 or 1596__SBML_DOT$SBML_DOT__peg_._1241 or 1596__SBML_DOT$SBML_DOT__peg_._71 or 1596__SBML_DOT$SBML_DOT__peg_._72)

58. cytochrome oxidase bd (menaquinol-8: 2 protons)
   0.5 O2 [cytosol] + 2 H+ [cytosol] + Menaquinol 8 [cytosol] -> H2O [cytosol] + 2 H+ [extracellular] + Menaquinone 8 [cytosol]
   Genes: 1596__SBML_DOT$SBML_DOT__peg_._1716 or 1596__SBML_DOT$SBML_DOT__peg_._1717

59. monosaccharide-transporting ATPase, EC 3.6.3.17
   H2O [cytosol] + ATP [cytosol] + D-Ribose [extracellular] -> ADP [cytosol] + Phosphate [cytosol] + H+ [cytosol] + D-Ribose [cytosol]
   Genes: 1596__SBML_DOT$SBML_DOT__peg_._300

60. Hypoxanthine ion-coupled transport
   H+ [extracellular] + HYXN [extracellular] <-> H+ [cytosol] + HYXN [cytosol]
   Genes: 1596__SBML_DOT$SBML_DOT__peg_._1745 or 1596__SBML_DOT$SBML_DOT__peg_._1749 or 1596__SBML_DOT$SBML_DOT__peg_._1751

61. Crotono-betaine ABC transport
   H2O [cytosol] + ATP [cytosol] + crotonobetaine [extracellular] -> ADP [cytosol] + Phosphate [cytosol] + H+ [cytosol] + crotonobetaine [cytosol]
   Genes: 1596__SBML_DOT$SBML_DOT__peg_._1262 and 1596__SBML_DOT$SBML_DOT__peg_._1262 and 1596__SBML_DOT$SBML_DOT__peg_._1263

62. Dipeptide transport via ABC system (gly-pro-L), EC 3.A.1.5.-
   H2O [cytosol] + ATP [cytosol] + gly-pro-L [extracellular] -> ADP [cytosol] + Phosphate [cytosol] + H+ [cytosol] + gly-pro-L [cytosol]
   Genes: 1596__SBML_DOT$SBML_DOT__peg_._67 or 1596__SBML_DOT$SBML_DOT__peg_._69 or 1596__SBML_DOT$SBML_DOT__peg_._66 or (1596__SBML_DOT$SBML_DOT__peg_._1123 or 1596__SBML_DOT$SBML_DOT__peg_._1241 or 1596__SBML_DOT$SBML_DOT__peg_._71 or 1596__SBML_DOT$SBML_DOT__peg_._72)

63. Gly-Leu ABC transporters, EC 3.A.1.5.-
   H2O [cytosol] + ATP [cytosol] + Gly-Leu [extracellular] -> ADP [cytosol] + Phosphate [cytosol] + H+ [cytosol] + Gly-Leu [cytosol]
   Genes: 1596__SBML_DOT$SBML_DOT__peg_._67 or 1596__SBML_DOT$SBML_DOT__peg_._69 or 1596__SBML_DOT$SBML_DOT__peg_._66 or (1596__SBML_DOT$SBML_DOT__peg_._1123 or 1596__SBML_DOT$SBML_DOT__peg_._1241 or 1596__SBML_DOT$SBML_DOT__peg_._71 or 1596__SBML_DOT$SBML_DOT__peg_._72)

64. O2 transport via diffusion
   O2 [extracellular] <-> O2 [cytosol]

65. Dipeptide transport via ABC system (gly-glu)
   H2O [cytosol] + ATP [cytosol] + gly-glu-L [extracellular] -> ADP [cytosol] + Phosphate [cytosol] + H+ [cytosol] + gly-glu-L [cytosol]
   Genes: 1596__SBML_DOT$SBML_DOT__peg_._67 or 1596__SBML_DOT$SBML_DOT__peg_._69 or 1596__SBML_DOT$SBML_DOT__peg_._66 or (1596__SBML_DOT$SBML_DOT__peg_._1123 or 1596__SBML_DOT$SBML_DOT__peg_._1241 or 1596__SBML_DOT$SBML_DOT__peg_._71 or 1596__SBML_DOT$SBML_DOT__peg_._72)

66. oligopeptide-transporting ATPase, EC 3.6.3.23, 3.A.1.5.-
   H2O [cytosol] + ATP [cytosol] + Ala-Gln [extracellular] -> ADP [cytosol] + Phosphate [cytosol] + H+ [cytosol] + Ala-Gln [cytosol]
   Genes: 1596__SBML_DOT$SBML_DOT__peg_._67 or 1596__SBML_DOT$SBML_DOT__peg_._69 or 1596__SBML_DOT$SBML_DOT__peg_._66 or (1596__SBML_DOT$SBML_DOT__peg_._1123 or 1596__SBML_DOT$SBML_DOT__peg_._1241 or 1596__SBML_DOT$SBML_DOT__peg_._71 or 1596__SBML_DOT$SBML_DOT__peg_._72)

67. Uracil permease, EC 2.A.40.-.-
   H+ [extracellular] + Uracil [extracellular] <-> H+ [cytosol] + Uracil [cytosol]
   Genes: 1596__SBML_DOT$SBML_DOT__peg_._985

68. Dipeptide transport via ABC system (met-ala), EC 3.A.1.5.-
   H2O [cytosol] + ATP [cytosol] + met-L-ala-L [extracellular] -> ADP [cytosol] + Phosphate [cytosol] + H+ [cytosol] + met-L-ala-L [cytosol]
   Genes: 1596__SBML_DOT$SBML_DOT__peg_._67 or 1596__SBML_DOT$SBML_DOT__peg_._69 or 1596__SBML_DOT$SBML_DOT__peg_._66 or (1596__SBML_DOT$SBML_DOT__peg_._1123 or 1596__SBML_DOT$SBML_DOT__peg_._1241 or 1596__SBML_DOT$SBML_DOT__peg_._71 or 1596__SBML_DOT$SBML_DOT__peg_._72)

69. Dipeptide transport via ABC system (gly-asn), EC 3.A.1.5.-
   H2O [cytosol] + ATP [cytosol] + gly-asn-L [extracellular] -> ADP [cytosol] + Phosphate [cytosol] + H+ [cytosol] + gly-asn-L [cytosol]
   Genes: 1596__SBML_DOT$SBML_DOT__peg_._67 or 1596__SBML_DOT$SBML_DOT__peg_._69 or 1596__SBML_DOT$SBML_DOT__peg_._66 or (1596__SBML_DOT$SBML_DOT__peg_._1123 or 1596__SBML_DOT$SBML_DOT__peg_._1241 or 1596__SBML_DOT$SBML_DOT__peg_._71 or 1596__SBML_DOT$SBML_DOT__peg_._72)

70. Potassium uptake, EC 1.A.1.-.-
   K+ [extracellular] <-> K+ [cytosol]
   Genes: 1596__SBML_DOT$SBML_DOT__peg_._387

71. oligopeptide-transporting ATPase, EC 3.6.3.23, 3.A.1.5.-
   H2O [cytosol] + ATP [cytosol] + Ala-His [extracellular] -> ADP [cytosol] + Phosphate [cytosol] + H+ [cytosol] + Ala-His [cytosol]
   Genes: 1596__SBML_DOT$SBML_DOT__peg_._67 or 1596__SBML_DOT$SBML_DOT__peg_._69 or 1596__SBML_DOT$SBML_DOT__peg_._66 or (1596__SBML_DOT$SBML_DOT__peg_._1123 or 1596__SBML_DOT$SBML_DOT__peg_._1241 or 1596__SBML_DOT$SBML_DOT__peg_._71 or 1596__SBML_DOT$SBML_DOT__peg_._72)

72. thiamine transport via ABC system, EC 7.6.2.p
   H2O [cytosol] + ATP [cytosol] + Thiamin [extracellular] -> ADP [cytosol] + Phosphate [cytosol] + H+ [cytosol] + Thiamin [cytosol]
   Genes: 1596__SBML_DOT$SBML_DOT__peg_._1008

73. CO2 transporter via diffusion
   CO2 [extracellular] <-> CO2 [cytosol]

74. manganese transport in via proton symport, EC 2.A.55.-.-
   Mn2+ [extracellular] + H+ [extracellular] -> Mn2+ [cytosol] + H+ [cytosol]

75. spermidine transport via ABC system, EC 3.6.3.31
   H2O [cytosol] + ATP [cytosol] + Spermidine [extracellular] -> ADP [cytosol] + Phosphate [cytosol] + H+ [cytosol] + Spermidine [cytosol]

76. Menaquinone transport
   Menaquinone 7 [extracellular] -> Menaquinone 7 [cytosol]

77. folate transport via proton simport
   H+ [extracellular] + Folate [extracellular] -> H+ [cytosol] + Folate [cytosol]

78. NADH dehydrogenase (demethylmenaquinone-8 & 2.8 protons), EC 1.6.5.3
   NAD [cytosol] + 2.8 H+ [extracellular] + 2-Demethylmenaquinol 8 [cytosol] -> NADH [cytosol] + 3.8 H+ [cytosol] + 2-Demethylmenaquinone 8 [cytosol]

79. Pantothenate sodium symporter
   PAN [extracellular] + Na+ [extracellular] -> PAN [cytosol] + Na+ [cytosol]

80. Octadecanoate transport via proton symport
   H+ [extracellular] + ocdca [extracellular] -> H+ [cytosol] + ocdca [cytosol]

81. calcium transport in/out via proton antiporter, EC 2.A.19.-.-
   Ca2+ [extracellular] + H+ [cytosol] -> Ca2+ [cytosol] + H+ [extracellular]

82. chlorideion transport out via diffusion
   Cl- [extracellular] -> Cl- [cytosol]

83. L-lysine reversible transport via proton symport
   L-Lysine [extracellular] + H+ [extracellular] -> L-Lysine [cytosol] + H+ [cytosol]

84. Branched chain amino acid:H+ symporter (Isoleucine)
   H+ [extracellular] + L-Isoleucine [extracellular] -> H+ [cytosol] + L-Isoleucine [cytosol]

85. Heme transport via ABC system
   H2O [cytosol] + ATP [cytosol] + Heme [extracellular] -> ADP [cytosol] + Phosphate [cytosol] + Heme [cytosol] + H+ [cytosol]

86. putrescine transport via ABC system, EC 3.6.3.31
   H2O [cytosol] + ATP [cytosol] + Putrescine [extracellular] -> ADP [cytosol] + Phosphate [cytosol] + H+ [cytosol] + Putrescine [cytosol]

87. L-tryptophan transport in via proton symport, EC 2.A.3.1.-
   L-Tryptophan [extracellular] + H+ [extracellular] -> L-Tryptophan [cytosol] + H+ [cytosol]

88. M-diaminopimelic acid ABC transport, EC 7.4.2.-
   H2O [cytosol] + ATP [cytosol] + meso-2,6-Diaminopimelate [extracellular] -> ADP [cytosol] + Phosphate [cytosol] + H+ [cytosol] + meso-2,6-Diaminopimelate [cytosol]

89. L-valine transport in via proton symport
   H+ [extracellular] + L-Valine [extracellular] -> H+ [cytosol] + L-Valine [cytosol]

90. sulfate transport in via proton symport, EC 2.A.53.-.-
   Sulfate [extracellular] + H+ [extracellular] -> Sulfate [cytosol] + H+ [cytosol]

91. ARGt2
   L-Arginine [extracellular] + H+ [extracellular] -> L-Arginine [cytosol] + H+ [cytosol]

92. NMN permease
   Nicotinamide ribonucleotide [extracellular] -> Nicotinamide ribonucleotide [cytosol]

93. Copper transport via ABC system
   H2O [cytosol] + ATP [cytosol] + Cu2+ [extracellular] -> ADP [cytosol] + Phosphate [cytosol] + Cu2+ [cytosol] + H+ [cytosol]
   Genes: 1596__SBML_DOT$SBML_DOT__peg_._1211 or 1596__SBML_DOT$SBML_DOT__peg_._1758

94. Copper-transporting ATPase, EC 3.6.3.-, 3.6.3.4, 3.A.3.-.-
   H2O [cytosol] + ATP [cytosol] + Cu2+ [cytosol] -> ADP [cytosol] + Phosphate [cytosol] + Cu2+ [extracellular] + H+ [cytosol]
   Genes: 1596__SBML_DOT$SBML_DOT__peg_._1211 or 1596__SBML_DOT$SBML_DOT__peg_._1758

95. Mg2+-importing ATPase, EC 3.6.3.2, 7.2.2.m
   H2O [cytosol] + ATP [cytosol] + Mg [extracellular] -> ADP [cytosol] + Phosphate [cytosol] + H+ [cytosol] + Mg [cytosol]

96. magnesium transport in/out via permease (no H+), EC 1.A.35.-.-
   Mg [cytosol] <-> Mg [extracellular]
   Genes: 1596__SBML_DOT$SBML_DOT__peg_._770

Subsystem: Transport